One subsystem of Shigella_2 (cgj-tang/MAMBO_MCMC_run), a genome-scale metabolic model of Shigella boydii CDC 3083-94: 3 reactions and 6 genes.
The model file names no subsystems; reactions are grouped by the subsystem or pathway that their identifiers have in BiGG, VMH, KEGG or MetaCyc, so a group may be only a fragment of its pathway.

1. (5-Glutamyl)-peptide:amino-acid 5-glutamyltransferase, EC 2.3.2.2
   L-Glutamate + L-3-Cyanoalanine ⇌ H2O + gamma-Glutamyl-beta-cyanoalanine  (cytosol_0)
   Genes: (fig|344609.11.peg.4248) or (fig|344609.11.peg.4249)

2. formamide hydro lyase cyanide forming, EC 2.7.1.59, 4.2.1.66, 5.1.3.8
   Formamide ⇌ H2O + HCN  (cytosol_0)
   Genes: fig|344609.11.peg.3882

3. (Z)-phenylacetaldehyde-oxime hydro-lyase, EC 4.99.1.7
   (Z)-Phenylacetaldehyde oxime ⇌ H2O + Benzyl cyanide  (cytosol_0)
   Genes: (fig|344609.11.peg.1482) or (fig|344609.11.peg.1483) or (fig|344609.11.peg.4943)

Genes: fig|344609.11.peg.4248, fig|344609.11.peg.4249, fig|344609.11.peg.3882, fig|344609.11.peg.1482, fig|344609.11.peg.1483, fig|344609.11.peg.4943

Subsystem: Cyanoamino acid metabolism